# Metabolic pathways - Thermocoleostomius sinensis (part 6 of 7)
KEGG pathway tsin01100
Organism: Thermocoleostomius sinensis (Prokaryotes > Bacteria > Cyanobacteriota > Thermocoleostomius)
Projected from a reference pathway through KEGG orthologs, so not all of it need apply to this organism.

Further reactions
  ATP <=> dATP. dATP + Thioredoxin disulfide + H2O <=> ATP + Thioredoxin (R02014, EC 1.17.4.2). Catalysed by ribonucleotide reductase, class II: nrdJ.
  dATP <=> dADP. dATP + Pyruvate <=> dADP + Phosphoenolpyruvate (R01138, EC 2.7.1.40). Catalysed by pyruvate kinase: pyk.
  dADP <=> dAMP. ATP + dAMP <=> ADP + dADP (R01547, EC 2.7.4.3). Catalysed by adenylate kinase: OXH18_03580.
  dAMP <=> Deoxyadenosine. dAMP + H2O <=> Deoxyadenosine + Orthophosphate (R02088, EC 3.1.3.5). Catalysed by 5'/3'-nucleotidase: surE.
  Deoxyadenosine <=> Deoxyinosine. Deoxyadenosine + H2O <=> Deoxyinosine + Ammonia (R02556, EC 3.5.4.4). Catalysed by adenosine deaminase: OXH18_22065.
  Cob(I)yrinate a,c diamide <=> Adenosyl cobyrinate a,c diamide. Cob(I)yrinate a,c diamide + ATP <=> Adenosyl cobyrinate a,c diamide + Triphosphate (R05220, EC 2.5.1.17). Catalysed by cob(I)alamin adenosyltransferase: OXH18_01200; cob(I)alamin adenosyltransferase: cobO, OXH18_11060.
  Phytyl diphosphate <=> Geranylgeranyl diphosphate. Geranylgeranyl diphosphate + 3 H+ + 3 NADPH <=> Phytyl diphosphate + 3 NADP+ (R02063, EC 1.3.1.83). Catalysed by geranylgeranyl diphosphate/geranylgeranyl-bacteriochlorophyllide a reductase: chlP (OXH18_08110).
  1-(5'-Phosphoribosyl)-5-amino-4-imidazolecarboxamide <=> 5-Amino-4-imidazolecarboxyamide. 1-(5'-Phosphoribosyl)-5-amino-4-imidazolecarboxamide + Diphosphate <=> 5-Amino-4-imidazolecarboxyamide + 5-Phospho-alpha-D-ribose 1-diphosphate (R04378, EC 2.4.2.7). Catalysed by adenine phosphoribosyltransferase: OXH18_17225.
  Hypoxanthine <=> Adenine. Adenine + H2O <=> Hypoxanthine + Ammonia (R01244, EC 3.5.4.2). Catalysed by adenine deaminase: OXH18_06915.
  IMP <=> Hypoxanthine. IMP + Diphosphate <=> Hypoxanthine + 5-Phospho-alpha-D-ribose 1-diphosphate (R01132, EC 2.4.2.8). Catalysed by hypoxanthine phosphoribosyltransferase: hpt.
  Dimethylallyl diphosphate <=> tRNA containing 6-isopentenyladenosine. Dimethylallyl diphosphate + tRNA adenine <=> Diphosphate + tRNA containing 6-isopentenyladenosine (R01122, EC 2.5.1.75). Catalysed by tRNA dimethylallyltransferase: miaA (OXH18_23945).
  3-Methyl-2-oxobutanoic acid <=> L-Valine. L-Valine + Pyruvate <=> 3-Methyl-2-oxobutanoic acid + L-Alanine (R01215, EC 2.6.1.66). Catalysed by valine--pyruvate aminotransferase: OXH18_09895.
  D-Fructose <=> D-Fructose 6-phosphate. ATP + D-Fructose <=> ADP + D-Fructose 6-phosphate (R00760, EC 2.7.1.4). Catalysed by fructokinase: OXH18_01995.
  D-Fructose 1-phosphate <=> Glycerone phosphate. D-Fructose 1-phosphate <=> Glycerone phosphate + D-Glyceraldehyde (R02568, EC 4.1.2.13). Catalysed by fructose-bisphosphate aldolase, class II: fba; fructose-bisphosphate aldolase, class I: OXH18_17425.
  D-Fructose 1-phosphate <=> D-Fructose 1,6-bisphosphate. ATP + D-Fructose 1-phosphate <=> ADP + D-Fructose 1,6-bisphosphate (R13203, EC 2.7.1.56). Catalysed by 1-phosphofructokinase: pfkB (OXH18_01575).
  D-Fructose <=> D-Fructose 1-phosphate. Protein N(pi)-phospho-L-histidine + D-Fructose <=> Protein histidine + D-Fructose 1-phosphate (R03232, EC 2.7.1.202). Catalysed by fructose PTS system EIIBC or EIIC component: OXH18_01580.
  beta-D-Glucose <=> beta-D-Glucose 6-phosphate. ATP + beta-D-Glucose <=> ADP + beta-D-Glucose 6-phosphate (R01600, EC 2.7.1.2). Catalysed by glucokinase: OXH18_19785; glucokinase: OXH18_18785.
  beta-D-Glucose <=> beta-D-Glucose 6-phosphate. Polyphosphate + beta-D-Glucose <=> Polyphosphate + beta-D-Glucose 6-phosphate (R02187, EC 2.7.1.63). Catalysed by polyphosphate glucokinase: OXH18_12770.
  alpha-D-Glucose 6-phosphate <=> alpha-D-Glucose. Protein N(pi)-phospho-L-histidine + D-Glucose <=> Protein histidine + alpha-D-Glucose 6-phosphate (R02738, EC 2.7.1.199). Catalysed by glucose PTS system EIICB or EIICBA component: ptsG (OXH18_17915).
  CTP <=> CMP. CTP + H2O <=> CMP + Diphosphate (R00515, EC 3.6.1.-). Catalysed by nucleoside triphosphate pyrophosphatase: OXH18_19025.
  CMP <=> Cytidine. CMP + H2O <=> Cytidine + Orthophosphate (R00511, EC 3.1.3.5). Catalysed by 5'/3'-nucleotidase: surE.
  Uracil <=> Cytosine. Cytosine + H2O <=> Uracil + Ammonia (R00974, EC 3.5.4.1). Catalysed by cytosine/creatinine deaminase: codA (OXH18_02210), OXH18_23605.
  CDP <=> CMP. ATP + CMP <=> ADP + CDP (R00512, EC 2.7.4.25). Catalysed by pantoate ligase / CMP/dCMP kinase: OXH18_20410.
  CTP <=> dCTP. dCTP + Thioredoxin disulfide + H2O <=> CTP + Thioredoxin (R02022, EC 1.17.4.2). Catalysed by ribonucleotide reductase, class II: nrdJ.
  dCTP <=> dUTP. dCTP + H2O <=> dUTP + Ammonia (R02325, EC 3.5.4.13). Catalysed by dCTP deaminase: dcd (OXH18_01205).
  dUTP <=> UTP. dUTP + Thioredoxin disulfide + H2O <=> UTP + Thioredoxin (R02023, EC 1.17.4.2). Catalysed by ribonucleotide reductase, class II: nrdJ.
  dUDP <=> dUMP. ATP + dUMP <=> ADP + dUDP (R02098, EC 2.7.4.9). Catalysed by dTMP kinase: tmk.
  Cadaverine <=> 5-Aminopentanal. Cadaverine + H2O + Oxygen <=> 5-Aminopentanal + Ammonia + Hydrogen peroxide (R06740, EC 1.4.3.21). Catalysed by primary-amine oxidase: OXH18_24305.
  L-Serine <=> 5,10-Methylenetetrahydromethanopterin. L-Serine + 5,6,7,8-Tetrahydromethanopterin <=> 5,10-Methylenetetrahydromethanopterin + Glycine + H2O (R09099, EC 2.1.2.1). Catalysed by glycine hydroxymethyltransferase: OXH18_24185.
  Uroporphyrinogen I <=> Coproporphyrinogen I. Uroporphyrinogen I <=> Coproporphyrinogen I + 4 CO2 (R04972, EC 4.1.1.37). Catalysed by uroporphyrinogen decarboxylase: hemE.
  Protoporphyrin <=> Magnesium protoporphyrin. ATP + Protoporphyrin + Magnesium cation + H2O <=> ADP + Orthophosphate + Magnesium protoporphyrin + 2 H+ (R03877, EC 6.6.1.1). Catalysed by magnesium chelatase subunit H: bchH (OXH18_04760), OXH18_11790; magnesium chelatase subunit D: bchD (OXH18_00175); magnesium chelatase subunit I: bchI (OXH18_11845).
  Magnesium protoporphyrin <=> Magnesium protoporphyrin monomethyl ester. S-Adenosyl-L-methionine + Magnesium protoporphyrin <=> S-Adenosyl-L-homocysteine + Magnesium protoporphyrin monomethyl ester (R04237, EC 2.1.1.11). Catalysed by magnesium-protoporphyrin O-methyltransferase: bchM (OXH18_03720).
  Links NADPH + Magnesium protoporphyrin monomethyl ester and NADP+ + Divinylprotochlorophyllide. Magnesium protoporphyrin monomethyl ester + 3 NADPH + 3 H+ + 3 Oxygen <=> Divinylprotochlorophyllide + 3 NADP+ + 5 H2O (R10068, EC 1.14.13.81). Catalysed by magnesium-protoporphyrin IX monomethyl ester (oxidative) cyclase: acsF (OXH18_05660).
  Protochlorophyllide <=> Chlorophyllide. Chlorophyllide + NADP+ <=> Protochlorophyllide + NADPH + H+ (R03845, EC 1.3.1.33). Catalysed by protochlorophyllide reductase: OXH18_21045.
  Chlorophyllide <=> Chlorophyll a. Chlorophyllide + Phytyl diphosphate <=> Chlorophyll a + Diphosphate (R06284, EC 2.5.1.62). Catalysed by chlorophyll/bacteriochlorophyll a synthase: chlG (OXH18_06735).
  Protochlorophyllide <=> Chlorophyllide. Chlorophyllide + Oxidized ferredoxin + 2 ADP + 2 Orthophosphate <=> Protochlorophyllide + Reduced ferredoxin + 2 ATP + 2 H2O (R06282, EC 1.3.7.7). Catalysed by light-independent protochlorophyllide reductase subunit L: bchL (OXH18_20345); light-independent protochlorophyllide reductase subunit N: OXH18_20355; light-independent protochlorophyllide reductase subunit B: bchB (OXH18_20310).
  Divinylprotochlorophyllide <=> Protochlorophyllide. Protochlorophyllide + 2 Oxidized ferredoxin <=> Divinylprotochlorophyllide + 2 Reduced ferredoxin + 2 H+ (R11519, EC 1.3.7.13). Catalysed by 3,8-divinyl protochlorophyllide a 8-vinyl-reductase (ferredoxin): OXH18_07000.
  Heme <=> Heme O. Heme + H2O + trans,trans-Farnesyl diphosphate <=> Heme O + Diphosphate (R07411, EC 2.5.1.141). Catalysed by heme o synthase: OXH18_09370.
  Heme O <=> Heme A. Heme O + H2O + 2 Acceptor <=> Heme A + 2 Reduced acceptor (R07412, EC 1.17.99.9). Catalysed by heme a synthase: OXH18_09375.
  Heme <=> Biliverdin. Heme + 6 Reduced ferredoxin + 3 Oxygen + 6 H+ <=> Biliverdin + Fe2+ + CO + 6 Oxidized ferredoxin + 3 H2O (R11579, EC 1.14.15.20). Catalysed by heme oxygenase (biliverdin-producing, ferredoxin): OXH18_21450.
  Hydroxyproline <=> L-1-Pyrroline-3-hydroxy-5-carboxylate. Hydroxyproline + NAD+ <=> L-1-Pyrroline-3-hydroxy-5-carboxylate + NADH + H+ (R03291, EC 1.5.1.2). Catalysed by pyrroline-5-carboxylate reductase: proC.
  Hydroxyproline <=> L-1-Pyrroline-3-hydroxy-5-carboxylate. Hydroxyproline + NADP+ <=> L-1-Pyrroline-3-hydroxy-5-carboxylate + NADPH + H+ (R03293, EC 1.5.1.2). Catalysed by pyrroline-5-carboxylate reductase: proC.
  alpha-D-Ribose 1-phosphate <=> D-Ribose 5-phosphate (R01057, EC 5.4.2.2). Catalysed by phosphoglucomutase: pgm.
  UMP <=> UTP. UTP + H2O <=> UMP + Diphosphate (R00662, EC 3.6.1.-). Catalysed by nucleoside triphosphate pyrophosphatase: OXH18_19025.
  UMP <=> Uridine. UMP + H2O <=> Uridine + Orthophosphate (R00963, EC 3.1.3.5). Catalysed by 5'/3'-nucleotidase: surE.
  UMP <=> Uracil. UMP + Diphosphate <=> Uracil + 5-Phospho-alpha-D-ribose 1-diphosphate (R00966, EC 2.4.2.9). Catalysed by uracil phosphoribosyltransferase: upp (OXH18_04690), upp (OXH18_20240); pyrimidine operon attenuation protein / uracil phosphoribosyltransferase: pyrR (OXH18_14060).
  Thiamin diphosphate <=> Thiamin monophosphate. Thiamin diphosphate + H2O <=> Thiamin monophosphate + Orthophosphate (R00615, EC 3.6.1.-). Catalysed by ribosome biogenesis GTPase / thiamine phosphate phosphatase: rsgA.
  Thiamin diphosphate <=> Thiamin triphosphate. Thiamin diphosphate + ADP <=> Thiamin triphosphate + AMP (R11319, EC 2.7.4.3). Catalysed by adenylate kinase: OXH18_03580.
  Inositol 1-phosphate <=> myo-Inositol. Inositol 1-phosphate + H2O <=> myo-Inositol + Orthophosphate (R01185, EC 3.1.3.25). Catalysed by myo-inositol-1(or 4)-monophosphatase: OXH18_02005, OXH18_21205.
  2-Polyprenyl-6-methoxyphenol <=> 2-Polyprenyl-6-methoxy-1,4-benzoquinone. 2-Polyprenyl-6-methoxyphenol + Oxygen <=> 2-Polyprenyl-6-methoxy-1,4-benzoquinone + H2O (R08773, EC 1.14.13.-). Catalysed by 2-octaprenyl-6-methoxyphenol hydroxylase: OXH18_02130.
  Links Ubiquinol and Ubiquinone. 2 Ubiquinol + Oxygen + 4 H+ <=> 2 Ubiquinone + 2 H2O + 4 H+ (R11325, EC 7.1.1.7). Catalysed by cytochrome bd ubiquinol oxidase subunit I: OXH18_22835; cytochrome bd ubiquinol oxidase subunit II: cydB (OXH18_22830).
  Carboxynorspermidine <=> Norspermidine. Carboxynorspermidine <=> Norspermidine + CO2 (R09082, EC 4.1.1.96). Catalysed by carboxynorspermidine decarboxylase: nspC (OXH18_00015).
  L-Aspartate 4-semialdehyde <=> L-Homocysteine. Hydrogen sulfide + L-Aspartate 4-semialdehyde + 2 Reduced ferredoxin + 2 H+ <=> L-Homocysteine + H2O + 2 Oxidized ferredoxin (R12505, EC 2.8.1.16). Catalysed by L-aspartate semialdehyde sulfurtransferase: OXH18_12005; L-aspartate semialdehyde sulfurtransferase ferredoxin: OXH18_02450.
  meso-2,6-Diaminoheptanedioate <=> UDP-N-acetylmuramoyl-L-alanyl-gamma-D-glutamyl-meso-2,6-diaminopimelate. ATP + UDP-N-acetylmuramoyl-L-alanyl-D-glutamate + meso-2,6-Diaminoheptanedioate <=> ADP + Orthophosphate + UDP-N-acetylmuramoyl-L-alanyl-gamma-D-glutamyl-meso-2,6-diaminopimelate (R02788, EC 6.3.2.13). Catalysed by UDP-N-acetylmuramoyl-L-alanyl-D-glutamate--2,6-diaminopimelate ligase: OXH18_08775.
  UDP-N-acetylmuramoyl-L-alanyl-gamma-D-glutamyl-meso-2,6-diaminopimelate <=> UDP-N-acetylmuramoyl-L-alanyl-D-glutamyl-6-carboxy-L-lysyl-D-alanyl-D-alanine. ATP + UDP-N-acetylmuramoyl-L-alanyl-gamma-D-glutamyl-meso-2,6-diaminopimelate + D-Alanyl-D-alanine <=> ADP + Orthophosphate + UDP-N-acetylmuramoyl-L-alanyl-D-glutamyl-6-carboxy-L-lysyl-D-alanyl-D-alanine (R04617, EC 6.3.2.10). Catalysed by UDP-N-acetylmuramoyl-tripeptide--D-alanyl-D-alanine ligase: OXH18_19480.
  UDP-N-acetylmuramoyl-L-alanyl-D-glutamyl-6-carboxy-L-lysyl-D-alanyl-D-alanine <=> Undecaprenyl-diphospho-N-acetylmuramoyl-L-alanyl-D-glutamyl-meso-2,6-diaminopimeloyl-D-alanyl-D-alanine. UDP-N-acetylmuramoyl-L-alanyl-D-glutamyl-6-carboxy-L-lysyl-D-alanyl-D-alanine + di-trans,poly-cis-Undecaprenyl phosphate <=> UMP + Undecaprenyl-diphospho-N-acetylmuramoyl-L-alanyl-D-glutamyl-meso-2,6-diaminopimeloyl-D-alanyl-D-alanine (R05630, EC 2.7.8.13). Catalysed by phospho-N-acetylmuramoyl-pentapeptide-transferase: mraY (OXH18_03945).
  Undecaprenyl-diphospho-N-acetylmuramoyl-L-alanyl-D-glutamyl-meso-2,6-diaminopimeloyl-D-alanyl-D-alanine <=> Undecaprenyl-diphospho-N-acetylmuramoyl-(N-acetylglucosamine)-L-alanyl-D-glutamyl-meso-2,6-diaminopimeloyl-D-alanyl-D-alanine. Undecaprenyl-diphospho-N-acetylmuramoyl-L-alanyl-D-glutamyl-meso-2,6-diaminopimeloyl-D-alanyl-D-alanine + UDP-N-acetyl-alpha-D-glucosamine <=> Undecaprenyl-diphospho-N-acetylmuramoyl-(N-acetylglucosamine)-L-alanyl-D-glutamyl-meso-2,6-diaminopimeloyl-D-alanyl-D-alanine + UDP (R05032, EC 2.4.1.227). Catalysed by UDP-N-acetylglucosamine--N-acetylmuramyl-(pentapeptide) pyrophosphoryl-undecaprenol N-acetylglucosamine transferase: murG (OXH18_01605).
  Sucrose <=> D-Glucose + D-Fructose. Sucrose + H2O <=> D-Fructose + D-Glucose (R00801, EC 3.2.1.20). Catalysed by alpha-glucosidase: OXH18_17160.
  Cellobiose <=> D-Glucose. Cellobiose + H2O <=> 2 D-Glucose (R00306, EC 3.2.1.21). Catalysed by beta-glucosidase: OXH18_14765; beta-glucosidase: OXH18_08630.
  Cellodextrin <=> Cellobiose. Cellodextrin + (n-2) H2O <=> (n-2) D-Glucose + Cellobiose (R02887, EC 3.2.1.21). Catalysed by beta-glucosidase: OXH18_14765; beta-glucosidase: OXH18_08630.
  beta-D-Glucoside <=> D-Glucose. beta-D-Glucoside + H2O <=> D-Glucose + ROH (R03527, EC 3.2.1.21). Catalysed by beta-glucosidase: OXH18_14765; beta-glucosidase: OXH18_08630.
  D-Glucuronolactone <=> D-Glucarate. D-Glucuronolactone + NAD+ + 2 H2O <=> D-Glucarate + NADH + H+ (R02957, EC 1.2.1.3). Catalysed by aldehyde dehydrogenase (NAD+): OXH18_20585.
  Indole-3-acetaldehyde <=> Indole-3-acetate. Indole-3-acetaldehyde + NAD+ + H2O <=> Indole-3-acetate + NADH + H+ (R02678, EC 1.2.1.3). Catalysed by aldehyde dehydrogenase (NAD+): OXH18_20585.
  (Indol-3-yl)acetamide <=> Indole-3-acetate. (Indol-3-yl)acetamide + H2O <=> Indole-3-acetate + Ammonia (R03096, EC 3.5.1.4). Catalysed by amidase: OXH18_07370, OXH18_10980.
  3-Indoleacetonitrile <=> Indole-3-acetate. 3-Indoleacetonitrile + 2 H2O <=> Indole-3-acetate + Ammonia (R03093, EC 3.5.5.1). Catalysed by nitrilase: OXH18_15550.
  3-Hydroxyanthranilate <=> Cinnavalininate. 2 3-Hydroxyanthranilate + 4 Oxygen <=> Cinnavalininate + 2 Superoxide + 2 Hydrogen peroxide + 2 H+ (R02670, EC 1.11.1.21). Catalysed by catalase-peroxidase: katG.
  Nicotinate D-ribonucleotide <=> Nicotinate. Nicotinate D-ribonucleotide + Diphosphate + ADP + Orthophosphate <=> Nicotinate + 5-Phospho-alpha-D-ribose 1-diphosphate + ATP + H2O + H+ (R01724, EC 6.3.4.21). Catalysed by nicotinate phosphoribosyltransferase: OXH18_18980.
  Nicotinate D-ribonucleotide <=> Nicotinate D-ribonucleoside. Nicotinate D-ribonucleotide + H2O <=> Nicotinate D-ribonucleoside + Orthophosphate (R03346, EC 3.1.3.5). Catalysed by 5'/3'-nucleotidase: surE.
  NAD+ <=> NADP+. ATP + NAD+ <=> ADP + NADP+ (R00104, EC 2.7.1.23). Catalysed by NAD+ kinase: OXH18_09715, OXH18_14310.
  NAD+ <=> NADP+. NADPH + NAD+ + H+ <=> NADP+ + NADH + H+ (R13176, EC 7.1.1.1). Catalysed by proton-translocating NAD(P)+ transhydrogenase subunit alpha: pntA (OXH18_21160); proton-translocating NAD(P)+ transhydrogenase subunit beta: pntB (OXH18_21155).
  dGDP <=> dGTP. dGTP + Pyruvate <=> dGDP + Phosphoenolpyruvate (R01858, EC 2.7.1.40). Catalysed by pyruvate kinase: pyk.
  dGDP <=> dGMP. ATP + dGMP <=> ADP + dGDP (R02090, EC 2.7.4.8). Catalysed by guanylate kinase: gmk.
  dCDP <=> dCMP. ATP + dCMP <=> ADP + dCDP (R01665, EC 2.7.4.25). Catalysed by pantoate ligase / CMP/dCMP kinase: OXH18_20410.
  L-Alanine <=> Pyruvate. L-Alanine + NAD+ + H2O <=> Pyruvate + Ammonia + NADH + H+ (R00396, EC 1.4.1.1). Catalysed by alanine dehydrogenase: ald (OXH18_04595).
  L-Alanine <=> D-Alanine (R00401, EC 5.1.1.1). Catalysed by alanine racemase: alr (OXH18_15645).
  4-Guanidinobutanamide <=> 4-Guanidinobutanoate. 4-Guanidinobutanamide + H2O <=> 4-Guanidinobutanoate + Ammonia (R03180, EC 3.5.1.4). Catalysed by amidase: OXH18_07370, OXH18_10980.
  Indole <=> L-Tryptophan. L-Serine + Indole <=> L-Tryptophan + H2O (R00674, EC 4.2.1.20). Catalysed by tryptophan synthase alpha chain: trpA; tryptophan synthase beta chain: trpB.
  Pyridoxal phosphate <=> Pyridoxamine phosphate. Pyridoxamine phosphate + H2O + Oxygen <=> Pyridoxal phosphate + Ammonia + Hydrogen peroxide (R00277, EC 1.4.3.5). Catalysed by pyridoxamine 5'-phosphate oxidase: OXH18_17375.
  D-Glucono-1,5-lactone <=> beta-D-Glucose. beta-D-Glucose + NAD+ <=> D-Glucono-1,5-lactone + NADH + H+ (R01520, EC 1.1.1.47). Catalysed by glucose 1-dehydrogenase: OXH18_12820.
  D-Glucono-1,5-lactone <=> beta-D-Glucose. beta-D-Glucose + NADP+ <=> D-Glucono-1,5-lactone + NADPH + H+ (R01521, EC 1.1.1.47). Catalysed by glucose 1-dehydrogenase: OXH18_12820.
  D-Glucono-1,5-lactone <=> D-Glucose. D-Glucose + Ubiquinone <=> D-Glucono-1,5-lactone + Ubiquinol (R06620, EC 1.1.5.2). Catalysed by quinoprotein glucose dehydrogenase: OXH18_20120.
  D-Gluconic acid <=> 6-Phospho-D-gluconate. ATP + D-Gluconic acid <=> ADP + 6-Phospho-D-gluconate (R01737, EC 2.7.1.12). Catalysed by gluconokinase: OXH18_17145.
  O-Phospho-L-serine <=> L-Cysteine. O-Phospho-L-serine + Hydrogen sulfide <=> L-Cysteine + Orthophosphate (R07274, EC 2.5.1.47). Catalysed by cysteine synthase: cysK, OXH18_16750.
  Thiamine <=> 5-(2-Hydroxyethyl)-4-methylthiazole + 4-Amino-5-hydroxymethyl-2-methylpyrimidine. Thiamine + H2O <=> 4-Amino-5-hydroxymethyl-2-methylpyrimidine + 5-(2-Hydroxyethyl)-4-methylthiazole + H+ (R02133, EC 3.5.99.2). Catalysed by thiaminase (transcriptional activator TenA): OXH18_23925.
  N-Formyl-4-amino-5-aminomethyl-2-methylpyrimidine <=> 4-Amino-5-aminomethyl-2-methylpyrimidine. N-Formyl-4-amino-5-aminomethyl-2-methylpyrimidine + H2O <=> 4-Amino-5-aminomethyl-2-methylpyrimidine + Formate (R11313, EC 3.5.1.-). Catalysed by formylaminopyrimidine deformylase / aminopyrimidine aminohydrolase: OXH18_21055.
  4-Amino-5-aminomethyl-2-methylpyrimidine <=> 4-Amino-5-hydroxymethyl-2-methylpyrimidine. 4-Amino-5-aminomethyl-2-methylpyrimidine + H2O <=> 4-Amino-5-hydroxymethyl-2-methylpyrimidine + Ammonia (R09993, EC 3.5.99.2, 3.5.99.-). Catalysed by thiaminase (transcriptional activator TenA): OXH18_23925; formylaminopyrimidine deformylase / aminopyrimidine aminohydrolase: OXH18_21055.
  Tryptamine <=> Indole-3-acetaldehyde. Tryptamine + H2O + Oxygen <=> Indole-3-acetaldehyde + Ammonia + Hydrogen peroxide (R02173, EC 1.4.3.4). Catalysed by monoamine oxidase: OXH18_05950, OXH18_15970.
  dTTP <=> dTMP. dTTP + H2O <=> dTMP + Diphosphate (R11323, EC 3.6.1.-). Catalysed by nucleoside triphosphate pyrophosphatase: OXH18_19025.
  Thymidine <=> dTMP. dTMP + H2O <=> Thymidine + Orthophosphate (R01569, EC 3.1.3.5). Catalysed by 5'/3'-nucleotidase: surE.
  7,8-Diaminononanoate <=> 8-Amino-7-(carboxyamino)nonanoate. 7,8-Diaminononanoate + CO2 <=> 8-Amino-7-(carboxyamino)nonanoate (R12933, EC 6.3.3.3). Catalysed by dethiobiotin synthetase: bioD.
  3-Hydroxypimeloyl-CoA <=> 3-Oxopimeloyl-CoA. 3-Hydroxypimeloyl-CoA + NAD+ <=> 3-Oxopimeloyl-CoA + NADH + H+ (R05305, EC 1.1.1.35). Catalysed by 3-hydroxyacyl-CoA dehydrogenase: OXH18_18225.
  3-Oxopimeloyl-CoA <=> Glutaryl-CoA. 3-Oxopimeloyl-CoA + CoA <=> Glutaryl-CoA + Acetyl-CoA (R05586, EC 2.3.1.16). Catalysed by acetyl-CoA acyltransferase: OXH18_18230.
  Biotin <=> Biotinyl-5'-AMP. ATP + Biotin <=> Diphosphate + Biotinyl-5'-AMP (R01074, EC 6.3.4.15). Catalysed by BirA family transcriptional regulator, biotin operon repressor / biotin---[acetyl-CoA-carboxylase] ligase: OXH18_08195.
  Biotinyl-5'-AMP <=> Holo-[carboxylase]. Biotinyl-5'-AMP + Apo-[carboxylase] <=> AMP + Holo-[carboxylase] (R05145, EC 6.3.4.15). Catalysed by BirA family transcriptional regulator, biotin operon repressor / biotin---[acetyl-CoA-carboxylase] ligase: OXH18_08195.
  (S)-Allantoin <=> (R)(-)-Allantoin (R03925, EC 5.1.99.3). Catalysed by allantoin racemase: OXH18_17365.
  Urea <=> HCO3-. Urea + 2 H2O <=> HCO3- + 2 Ammonia (R13420, EC 3.5.1.5). Catalysed by urease subunit alpha: ureC (OXH18_19625); urease subunit beta: OXH18_04035; urease subunit gamma: ureA (OXH18_03955).
  HCO3- <=> CO2. HCO3- + H+ <=> CO2 + H2O (R10092, EC 4.2.1.1). Catalysed by carbonic anhydrase: OXH18_01735, OXH18_16520, OXH18_22025.
  Starch <=> Dextrin. Starch <=> Dextrin + Maltose (R02112, EC 3.2.1.1, 3.2.1.133). Catalysed by alpha-amylase: OXH18_05485; cyclomaltodextrinase / maltogenic alpha-amylase / neopullulanase: OXH18_24610; maltose alpha-D-glucosyltransferase / alpha-amylase: OXH18_01265, treS (OXH18_03020), OXH18_16485.
  Starch <=> Cyclomaltodextrin (R11260, EC 2.4.1.19). Catalysed by cyclomaltodextrin glucanotransferase: OXH18_10465.
  Cyclomaltodextrin <=> Maltodextrin. Cyclomaltodextrin + H2O <=> Maltodextrin (R03122, EC 3.2.1.54). Catalysed by cyclomaltodextrinase / maltogenic alpha-amylase / neopullulanase: OXH18_24610.
  Maltodextrin <=> Maltose. Maltodextrin + H2O <=> Maltose (R11262, EC 3.2.1.1, 3.2.1.133). Catalysed by alpha-amylase: OXH18_05485; cyclomaltodextrinase / maltogenic alpha-amylase / neopullulanase: OXH18_24610; maltose alpha-D-glucosyltransferase / alpha-amylase: OXH18_01265, treS, OXH18_16485.
  Maltose <=> D-Glucose. Maltose + H2O <=> 2 D-Glucose (R00028, EC 3.2.1.20). Catalysed by alpha-glucosidase: OXH18_17160.
  Maltose <=> alpha,alpha-Trehalose (R01557, EC 5.4.99.16). Catalysed by maltose alpha-D-glucosyltransferase / alpha-amylase: OXH18_01265, treS, OXH18_16485.
  Maltose <=> D-Glucose. Amylose + n D-Glucose <=> n Maltose (R05196, EC 2.4.1.25). Catalysed by 4-alpha-glucanotransferase: malQ.
  4a-Hydroxytetrahydrobiopterin <=> Dihydrobiopterin. 4a-Hydroxytetrahydrobiopterin <=> Dihydrobiopterin + H2O (R04734, EC 4.2.1.96). Catalysed by 4a-hydroxytetrahydrobiopterin dehydratase: OXH18_00790.
  L-Ornithine <=> L-Proline. L-Ornithine <=> L-Proline + Ammonia (R00671, EC 4.3.1.12). Catalysed by arginine dihydrolase / ornithine cyclodeaminase: OXH18_05340.
  Naringenin <=> Naringenin 7-O-beta-D-glucoside. Naringenin 7-O-beta-D-glucoside + H2O <=> Naringenin + beta-D-Glucose (R13081, EC 3.2.1.21). Catalysed by beta-glucosidase: OXH18_14765; beta-glucosidase: OXH18_08630.
  Tyramine <=> 4-Hydroxyphenylacetaldehyde. Tyramine + H2O + Oxygen <=> 4-Hydroxyphenylacetaldehyde + Ammonia + Hydrogen peroxide (R02382, EC 1.4.3.21, 1.4.3.4). Catalysed by monoamine oxidase: OXH18_05950, OXH18_15970; primary-amine oxidase: OXH18_24305.
  1,3-Diaminopropane <=> 3-Aminopropanal. 1,3-Diaminopropane + Oxygen + H2O <=> 3-Aminopropanal + Ammonia + Hydrogen peroxide (R03139, EC 1.4.3.21). Catalysed by primary-amine oxidase: OXH18_24305.
  (S)-4-Hydroxymandelonitrile <=> Dhurrin. Dhurrin + H2O <=> (S)-4-Hydroxymandelonitrile + beta-D-Glucose (R10035, EC 3.2.1.21). Catalysed by beta-glucosidase: OXH18_14765; beta-glucosidase: OXH18_08630.
  N-Acylsphingosine <=> Glucosylceramide. Glucosylceramide + H2O <=> D-Glucose + N-Acylsphingosine (R01498, EC 3.2.1.45). Catalysed by non-lysosomal glucosylceramidase: OXH18_13500.
  Reduced FMN <=> Prenylated FMNH2. Dimethylallyl phosphate + Reduced FMN <=> Prenylated FMNH2 + Orthophosphate (R11225, EC 2.5.1.129). Catalysed by flavin prenyltransferase: OXH18_10180.
  S-(Hydroxymethyl)glutathione <=> S-Formylglutathione. S-(Hydroxymethyl)glutathione + NAD+ <=> S-Formylglutathione + NADH + H+ (R06983, EC 1.1.1.284). Catalysed by S-(hydroxymethyl)glutathione dehydrogenase / alcohol dehydrogenase: OXH18_08470.
  S-Formylglutathione <=> Formate. S-Formylglutathione + H2O <=> Formate + Glutathione (R00527, EC 3.1.2.12). Catalysed by S-formylglutathione hydrolase: fghA (OXH18_08475).
  Methylamine <=> N-Methyl-L-glutamate. Methylamine + L-Glutamate <=> Ammonia + N-Methyl-L-glutamate (R01586, EC 2.1.1.21). Catalysed by methylamine---glutamate N-methyltransferase subunit A: OXH18_21710; methylamine---glutamate N-methyltransferase subunit B: OXH18_21715; methylamine---glutamate N-methyltransferase subunit C: OXH18_21720.
  Molybdoenzyme molybdenum cofactor <=> Guanylyl molybdenum cofactor. Molybdoenzyme molybdenum cofactor + GTP <=> Guanylyl molybdenum cofactor + Diphosphate (R11581, EC 2.7.7.77). Catalysed by molybdenum cofactor guanylyltransferase: OXH18_09025.
  Molybdoenzyme molybdenum cofactor <=> Cytidylyl molybdenum cofactor. Molybdoenzyme molybdenum cofactor + CTP <=> Cytidylyl molybdenum cofactor + Diphosphate (R11582, EC 2.7.7.76). Catalysed by molybdenum cofactor cytidylyltransferase: OXH18_10780.
  Dopamine <=> 3,4-Dihydroxyphenylacetaldehyde. Dopamine + H2O + Oxygen <=> 3,4-Dihydroxyphenylacetaldehyde + Ammonia + Hydrogen peroxide (R04300, EC 1.4.3.21, 1.4.3.4). Catalysed by monoamine oxidase: OXH18_05950, OXH18_15970; primary-amine oxidase: OXH18_24305.
  3-Methoxytyramine <=> 3-Methoxy-4-hydroxyphenylacetaldehyde. 3-Methoxytyramine + H2O + Oxygen <=> 3-Methoxy-4-hydroxyphenylacetaldehyde + Hydrogen peroxide + Ammonia (R04890, EC 1.4.3.4). Catalysed by monoamine oxidase: OXH18_05950, OXH18_15970.
  5-Oxoproline <=> L-Glutamate. ATP + 5-Oxoproline + 2 H2O <=> ADP + Orthophosphate + L-Glutamate (R00251, EC 3.5.2.9). Catalysed by 5-oxoprolinase (ATP-hydrolysing): OXH18_17710.
  Propanoate <=> Propanoyl-CoA. ATP + Propanoate + CoA <=> AMP + Diphosphate + Propanoyl-CoA (R00925, EC 6.2.1.1). Catalysed by acetyl-CoA synthetase: acs.
  Propanoate <=> Propanoyl phosphate. ATP + Propanoate <=> ADP + Propanoyl phosphate (R01353, EC 2.7.2.1). Catalysed by acetate kinase: OXH18_08580.
  D-Tagatose 6-phosphate <=> D-Tagatose 1,6-bisphosphate. D-Tagatose 6-phosphate + ATP <=> D-Tagatose 1,6-bisphosphate + ADP (R03236, EC 2.7.1.11). Catalysed by ATP-dependent phosphofructokinase / diphosphate-dependent phosphofructokinase: OXH18_01535.
  myo-Inositol 4-phosphate <=> myo-Inositol. myo-Inositol 4-phosphate + H2O <=> myo-Inositol + Orthophosphate (R01186, EC 3.1.3.25). Catalysed by myo-inositol-1(or 4)-monophosphatase: OXH18_02005, OXH18_21205.
  4-Aminobutyraldehyde <=> 4-Aminobutanoate. 4-Aminobutyraldehyde + NADP+ + H2O <=> 4-Aminobutanoate + NADPH + H+ (R01986, EC 1.2.1.3). Catalysed by aldehyde dehydrogenase (NAD+): OXH18_20585.
  4-Aminobutyraldehyde <=> 4-Aminobutanoate. 4-Aminobutyraldehyde + NAD+ + H2O <=> 4-Aminobutanoate + NADH + H+ (R02549, EC 1.2.1.3). Catalysed by aldehyde dehydrogenase (NAD+): OXH18_20585.
  N-Methylputrescine <=> 1-Methylpyrrolinium. N-Methylputrescine + Oxygen + H+ <=> 1-Methylpyrrolinium + Hydrogen peroxide + Ammonia (R04027, EC 1.4.3.21). Catalysed by primary-amine oxidase: OXH18_24305.
  Carboxyspermidine <=> Spermidine. Carboxyspermidine <=> Spermidine + CO2 (R09081, EC 4.1.1.96). Catalysed by carboxynorspermidine decarboxylase: nspC.
  Agmatine <=> N1-[(S)-3-amino-3-carboxypropyl]agmatine. N1-[(S)-3-amino-3-carboxypropyl]agmatine + NADP+ + H2O <=> Agmatine + L-Aspartate 4-semialdehyde + NADPH + H+ (R13291, EC 1.5.1.55). Catalysed by carboxyaminopropylagmatine dehydrogenase: OXH18_00020.
  N1-[(S)-3-amino-3-carboxypropyl]agmatine <=> N1-(3-Aminopropyl)agmatine. N1-[(S)-3-amino-3-carboxypropyl]agmatine <=> N1-(3-Aminopropyl)agmatine + CO2 (R13284, EC 4.1.1.127). Catalysed by carboxyaminopropylagmatine decarboxylase: nspC.
  L-Noradrenaline <=> 3,4-Dihydroxymandelaldehyde. L-Noradrenaline + H2O + Oxygen <=> 3,4-Dihydroxymandelaldehyde + Ammonia + Hydrogen peroxide (R02532, EC 1.4.3.4). Catalysed by monoamine oxidase: OXH18_05950, OXH18_15970.
  3,4-Dihydroxymandelaldehyde <=> L-Adrenaline. L-Adrenaline + H2O + Oxygen <=> 3,4-Dihydroxymandelaldehyde + Methylamine + Hydrogen peroxide (R02919, EC 1.4.3.4). Catalysed by monoamine oxidase: OXH18_05950, OXH18_15970.
  L-Metanephrine <=> 3-Methoxy-4-hydroxyphenylglycolaldehyde. L-Metanephrine + H2O + Oxygen <=> 3-Methoxy-4-hydroxyphenylglycolaldehyde + Hydrogen peroxide + Methylamine (R04894, EC 1.4.3.4). Catalysed by monoamine oxidase: OXH18_05950, OXH18_15970.
  3,4-Dihydroxymandelaldehyde <=> 3,4-Dihydroxyphenylethyleneglycol. 3,4-Dihydroxyphenylethyleneglycol + NAD+ <=> 3,4-Dihydroxymandelaldehyde + NADH + H+ (R04880, EC 1.1.1.1). Catalysed by S-(hydroxymethyl)glutathione dehydrogenase / alcohol dehydrogenase: OXH18_08470; alcohol dehydrogenase, propanol-preferring: OXH18_10440.
  L-Normetanephrine <=> 3-Methoxy-4-hydroxyphenylglycolaldehyde. L-Normetanephrine + H2O + Oxygen <=> 3-Methoxy-4-hydroxyphenylglycolaldehyde + Ammonia + Hydrogen peroxide (R04893, EC 1.4.3.4). Catalysed by monoamine oxidase: OXH18_05950, OXH18_15970.
  Creatinine <=> Creatine. Creatinine + H2O <=> Creatine (R01884, EC 3.5.2.10). Catalysed by creatinine amidohydrolase: OXH18_17020, OXH18_24685.
  Creatinine <=> N-Methylhydantoin. Creatinine + H2O <=> N-Methylhydantoin + Ammonia (R02922, EC 3.5.4.21). Catalysed by cytosine/creatinine deaminase: codA, OXH18_23605.
  L-Glutamate 5-semialdehyde <=> L-Glutamate. L-Glutamate 5-semialdehyde + NAD+ + H2O <=> L-Glutamate + NADH + H+ (R00245, EC 1.2.1.88). Catalysed by RHH-type transcriptional regulator, proline utilization regulon repressor / proline dehydrogenase / delta 1-pyrroline-5-carboxylate dehydrogenase: pruA.
  3'-Phosphoadenylyl sulfate <=> Adenylyl sulfate. 3'-Phosphoadenylyl sulfate + H2O <=> Adenylyl sulfate + Orthophosphate (R00508, EC 3.1.3.7). Catalysed by 3'(2'), 5'-bisphosphate nucleotidase: OXH18_12210.
  sn-Glycerol 3-phosphate <=> Glycerone phosphate. sn-Glycerol 3-phosphate + NAD+ <=> Glycerone phosphate + NADH + H+ (R00842, EC 1.1.1.94). Catalysed by glycerol-3-phosphate dehydrogenase (NAD(P)+): OXH18_16375.
  sn-Glycerol 3-phosphate <=> Glycerone phosphate. sn-Glycerol 3-phosphate + NADP+ <=> Glycerone phosphate + NADPH + H+ (R00844, EC 1.1.1.94). Catalysed by glycerol-3-phosphate dehydrogenase (NAD(P)+): OXH18_16375.
  sn-Glycerol 3-phosphate <=> Glycerol. ATP + Glycerol <=> ADP + sn-Glycerol 3-phosphate (R00847, EC 2.7.1.30). Catalysed by glycerol kinase: glpK (OXH18_23980).
